Metabolic pathways - Ovis aries (sheep) (part 7 of 15)
KEGG pathway oas01100
Organism: Ovis aries (sheep) (Eukaryotes > Animals > Mammals > Artiodactyla)
Derived from the reference map by orthology, which does not show that the pathway is active here.

Malonate semialdehyde pathway, propanoyl-CoA => acetyl-CoA (module M00013, partly present)
2. Propenoyl-CoA <=> 3-Hydroxypropionyl-CoA. 3-Hydroxypropionyl-CoA <=> Propenoyl-CoA + H2O (R03045, EC 4.2.1.17). Catalysed by enoyl-CoA hydratase: ECHS1; enoyl-CoA hydratase / 3-hydroxyacyl-CoA dehydrogenase / 3,2-trans-enoyl-CoA isomerase: EHHADH; enoyl-CoA hydratase / long-chain 3-hydroxyacyl-CoA dehydrogenase: HADHA.
3. 3-Hydroxypropionyl-CoA <=> 3-Hydroxypropanoate. 3-Hydroxypropanoate + CoA <=> 3-Hydroxypropionyl-CoA + H2O (R03158, EC 3.1.2.4). Catalysed by 3-hydroxyisobutyryl-CoA hydrolase: HIBCH (101111161).
4. 3-Hydroxypropanoate <=> 3-Oxopropanoate. Reaction R01608. No gene is listed for this step.
5. 3-Oxopropanoate <=> Acetyl-CoA. 3-Oxopropanoate + CoA + NAD+ <=> Acetyl-CoA + CO2 + NADH + H+ (R00705, EC 1.2.1.18, 1.2.1.27). Catalysed by malonate-semialdehyde dehydrogenase (acetylating) / methylmalonate-semialdehyde dehydrogenase: ALDH6A1 (101106176). Alternatively: 3-Oxopropanoate + CoA + NADP+ <=> Acetyl-CoA + CO2 + NADPH + H+ (R00706, EC 1.2.1.18). Catalysed by malonate-semialdehyde dehydrogenase (acetylating) / methylmalonate-semialdehyde dehydrogenase: ALDH6A1.

Purine degradation, xanthine => urea (module M00546, partly present)
1. Xanthine <=> Urate. Reaction R02103 (XDH), as in step 7 of module M00958. Alternatively: Reaction R02107 (XDH), as in step 7 of module M00958.
2. Urate <=> 5-Hydroxyisourate. Urate + Oxygen + H2O <=> 5-Hydroxyisourate + Hydrogen peroxide (R02106, EC 1.7.3.3). Catalysed by urate oxidase: 101109838.
3. 5-Hydroxyisourate <=> 5-Hydroxy-2-oxo-4-ureido-2,5-dihydro-1H-imidazole-5-carboxylate. 5-Hydroxyisourate + H2O <=> 5-Hydroxy-2-oxo-4-ureido-2,5-dihydro-1H-imidazole-5-carboxylate (R06601, EC 3.5.2.17). Catalysed by 5-hydroxyisourate hydrolase: 101109035.
4. 5-Hydroxy-2-oxo-4-ureido-2,5-dihydro-1H-imidazole-5-carboxylate <=> (S)-Allantoin. 5-Hydroxy-2-oxo-4-ureido-2,5-dihydro-1H-imidazole-5-carboxylate <=> (S)-Allantoin + CO2 (R06604, EC 4.1.1.97). Catalysed by 2-oxo-4-hydroxy-4-carboxy-5-ureidoimidazoline decarboxylase: URAD (101112581).
5. (S)-Allantoin <=> Allantoate. Reaction R02425. No gene is listed for this step.
6. Allantoate <=> Urea. Allantoate + H2O <=> (S)-Ureidoglycolate + Urea (R02422, EC 3.5.3.4). Catalysed by allantoicase: ALLC (101121064).

Heme biosynthesis, bacteria, glutamyl-tRNA => coproporphyrin III => heme (module M00926, partly present)
1. L-Glutamyl-tRNA(Glu) <=> (S)-4-Amino-5-oxopentanoate. Reaction R04109. No gene is listed for this step.
2. (S)-4-Amino-5-oxopentanoate <=> 5-Aminolevulinate. Reaction R02272. No gene is listed for this step.
3. 5-Aminolevulinate <=> Porphobilinogen. Reaction R00036 (ALAD), as in step 2 of module M00868.
4. Porphobilinogen <=> Hydroxymethylbilane. Reaction R00084 (HMBS), as in step 3 of module M00868.
5. Hydroxymethylbilane <=> Uroporphyrinogen III. Reaction R03165 (UROS), as in step 4 of module M00868.
6. Uroporphyrinogen III <=> Coproporphyrinogen III. Reaction R03197 (UROD), as in step 5 of module M00868.
7. Coproporphyrinogen III <=> Coproporphyrin III. Coproporphyrinogen III + 3 Oxygen <=> Coproporphyrin III + 3 Hydrogen peroxide (R04178, EC 1.3.3.15). Catalysed by protoporphyrinogen/coproporphyrinogen III oxidase: PPOX.
8. Coproporphyrin III <=> Fe-coproporphyrin III. Fe-coproporphyrin III + 2 H+ <=> Coproporphyrin III + Fe2+ (R11329, EC 4.99.1.9). Catalysed by protoporphyrin/coproporphyrin ferrochelatase: FECH.
9. Fe-coproporphyrin III <=> Heme. Reaction R11522. No gene is listed for this step.

NAD biosynthesis, aspartate => quinolinate => NAD (module M00115, partly present)
1. L-Aspartate <=> Iminoaspartate. L-Aspartate + NAD+ <=> Iminoaspartate + NADH + H+ (R07410, EC 1.4.1.21). Catalysed by aspartate dehydrogenase: ASPDH (101118046). Alternatively: L-Aspartate + NADP+ <=> Iminoaspartate + NADPH + H+ (R07407, EC 1.4.1.21). Catalysed by aspartate dehydrogenase: ASPDH.
2. Iminoaspartate <=> Quinolinate. Reaction R04292. No gene is listed for this step.
3. Quinolinate <=> Nicotinate D-ribonucleotide. Reaction R03348 (QPRT), as in step 7 of module M00912.
4. Nicotinate D-ribonucleotide <=> Deamino-NAD+. Reaction R03005 (NMNAT3, NMNAT1, NMNAT2), as in step 8 of module M00912.
5. Deamino-NAD+ <=> NAD+. Reaction R00257 (NADSYN1), as in step 9 of module M00912.

Lipoic acid biosynthesis, plants and bacteria, octanoyl-ACP => dihydrolipoyl-E2/H (module M00881, partly present)
1. Octanoyl-[acp] <=> [Lipoyl-carrier protein E2]-N6-octanoyl-L-lysine. Octanoyl-[acp] + Lipoyl-carrier protein E2 <=> [Lipoyl-carrier protein E2]-N6-octanoyl-L-lysine + Acyl-carrier protein (R12427, EC 2.3.1.181). Catalysed by lipoyltransferase 1: LIPT1.
2. [Lipoyl-carrier protein E2]-N6-octanoyl-L-lysine <=> Enzyme N6-(dihydrolipoyl)lysine. [Lipoyl-carrier protein E2]-N6-octanoyl-L-lysine + [Fe-S] cluster scaffold protein carrying a [4Fe-4S]2+ cluster + 2 S-Adenosyl-L-methionine + 2 Reduced [2Fe-2S] ferredoxin + 8 H+ <=> Enzyme N6-(dihydrolipoyl)lysine + [Fe-S] cluster scaffold protein + 2 Hydrogen sulfide + 4 Fe2+ + 2 L-Methionine + 2 5'-Deoxyadenosine + 2 Oxidized [2Fe-2S] ferredoxin (R12423, EC 2.8.1.8). Catalysed by lipoyl synthase: LIAS.
3. From the substrate of step 1: Octanoyl-[acp] <=> [Glycine cleavage system H]-N6-octanoyl-L-lysine. Reaction R12428 (LIPT2), as in step 1 of module M00883.
4. [Glycine cleavage system H]-N6-octanoyl-L-lysine <=> Dihydrolipoylprotein. Reaction R12424 (LIAS), as in step 2 of module M00883.

C21-Steroid hormone biosynthesis, progesterone => corticosterone/aldosterone (module M00108, partly present)
1. Progesterone <=> 11-Deoxycorticosterone. Progesterone + [Reduced NADPH---hemoprotein reductase] + Oxygen <=> 11-Deoxycorticosterone + [Oxidized NADPH---hemoprotein reductase] + H2O (R02213, EC 1.14.14.16). Catalysed by steroid 21-monooxygenase: 105612707, 114108679.
2. 11-Deoxycorticosterone <=> Corticosterone. 11-Deoxycorticosterone + 2 Reduced ferredoxin + Oxygen + 2 H+ <=> Corticosterone + 2 Oxidized ferredoxin + H2O (R03851, EC 1.14.15.4). Catalysed by steroid 11beta-monooxygenase: 101102377, CYP11B1.
3. Corticosterone <=> 18-Hydroxycorticosterone. Reaction R03262. No gene is listed for this step.
4. 18-Hydroxycorticosterone <=> Aldosterone. Reaction R03263. No gene is listed for this step.

Phosphatidylethanolamine (PE) biosynthesis, PA => PS => PE (module M00093, partly present)
1. Phosphatidate <=> CDP-diacylglycerol. CTP + Phosphatidate <=> Diphosphate + CDP-diacylglycerol (R01799, EC 2.7.7.41). Catalysed by phosphatidate cytidylyltransferase: CDS1 (101110414), CDS2 (101114631).
2. CDP-diacylglycerol <=> Phosphatidylserine. Reaction R01800. No gene is listed for this step.
3. Phosphatidylserine <=> Phosphatidylethanolamine. Phosphatidylserine <=> Phosphatidylethanolamine + CO2 (R02055, EC 4.1.1.65). Catalysed by phosphatidylserine decarboxylase: PISD (101116767).

Further reactions
  Obtusifoliol <=> 4alpha-Methyl-5alpha-ergosta-8,14,24(28)-trien-3beta-ol. Obtusifoliol + 3 [Reduced NADPH---hemoprotein reductase] + 3 Oxygen <=> 4alpha-Methyl-5alpha-ergosta-8,14,24(28)-trien-3beta-ol + Formate + 3 [Oxidized NADPH---hemoprotein reductase] + 4 H2O (R05731, EC 1.14.14.154). Catalysed by sterol 14alpha-demethylase: 101113583.
  4alpha-Methyl-5alpha-ergosta-8,14,24(28)-trien-3beta-ol <=> 4alpha-Methylfecosterol. 4alpha-Methyl-5alpha-ergosta-8,14,24(28)-trien-3beta-ol + NADPH + H+ <=> 4alpha-Methylfecosterol + NADP+ (R07483, EC 1.3.1.70). Catalysed by Delta14-sterol reductase: TM7SF2.
  4alpha-Methylfecosterol <=> 24-Methylenelophenol (R07484, EC 5.3.3.5). Catalysed by cholestenol Delta-isomerase: 101102976, EBP.
  Delta7-Avenasterol <=> 5-Dehydroavenasterol. Delta7-Avenasterol + 2 Ferrocytochrome b5 + Oxygen + 2 H+ <=> 5-Dehydroavenasterol + 2 Ferricytochrome b5 + 2 H2O (R07486, EC 1.14.19.20). Catalysed by Delta7-sterol 5-desaturase: 101109313, SC5D.
  5-Dehydroavenasterol <=> Isofucosterol (R07487, EC 1.3.1.21). Catalysed by 7-dehydrocholesterol reductase: DHCR7.
  Isofucosterol <=> beta-Sitosterol. Isofucosterol + NADPH + H+ <=> beta-Sitosterol + NADP+ (R07488, EC 1.3.1.-). Catalysed by Delta24-sterol reductase: DHCR24.
  Episterol <=> 5-Dehydroepisterol. Episterol + 2 Ferrocytochrome b5 + Oxygen + 2 H+ <=> 5-Dehydroepisterol + 2 Ferricytochrome b5 + 2 H2O (R07491, EC 1.14.19.20). Catalysed by Delta7-sterol 5-desaturase: 101109313, SC5D.
  5-Dehydroepisterol <=> 24-Methylenecholesterol (R07492, EC 1.3.1.21). Catalysed by 7-dehydrocholesterol reductase: DHCR7.
  24-Methylenecholesterol <=> Campesterol. 24-Methylenecholesterol + NADPH + H+ <=> Campesterol + NADP+ (R07493, EC 1.3.1.-). Catalysed by Delta24-sterol reductase: DHCR24.
  (3S)-Citramalyl-CoA <=> Acetyl-CoA + Pyruvate (R00237, EC 4.1.3.25). Catalysed by (S)-citramalyl-CoA lyase: CLYBL (101111978).
  OPC8-CoA <=> trans-2-Enoyl-OPC8-CoA. OPC8-CoA + FAD <=> trans-2-Enoyl-OPC8-CoA + FADH2 (R07888, EC 1.3.3.6). Catalysed by acyl-CoA oxidase: ACOX1, ACOX3.
  3-Oxo-OPC8-CoA <=> OPC6-CoA. OPC6-CoA + Acetyl-CoA <=> CoA + 3-Oxo-OPC8-CoA (R07891, EC 2.3.1.16). Catalysed by acetyl-CoA acyltransferase 1: ACAA1.
  OPC6-CoA <=> trans-2-Enoyl-OPC6-CoA. OPC6-CoA + FAD <=> trans-2-Enoyl-OPC6-CoA + FADH2 (R07892, EC 1.3.3.6). Catalysed by acyl-CoA oxidase: ACOX1, ACOX3.
  3-Oxo-OPC6-CoA <=> OPC4-CoA. OPC4-CoA + Acetyl-CoA <=> CoA + 3-Oxo-OPC6-CoA (R07895, EC 2.3.1.16). Catalysed by acetyl-CoA acyltransferase 1: ACAA1.
  OPC4-CoA <=> trans-2-Enoyl-OPC4-CoA. OPC4-CoA + FAD <=> trans-2-Enoyl-OPC4-CoA + FADH2 (R07896, EC 1.3.3.6). Catalysed by acyl-CoA oxidase: ACOX1, ACOX3.
  3-Oxo-OPC4-CoA <=> (+)-7-Isojasmonic acid CoA. (+)-7-Isojasmonic acid CoA + Acetyl-CoA <=> CoA + 3-Oxo-OPC4-CoA (R07899, EC 2.3.1.16). Catalysed by acetyl-CoA acyltransferase 1: ACAA1.
  Pyruvate <=> Oxaloacetate. ATP + Pyruvate + HCO3- <=> ADP + Orthophosphate + Oxaloacetate (R00344, EC 6.4.1.1). Catalysed by pyruvate carboxylase: PC (101107484).
  Citrate <=> Acetyl-CoA. ATP + Citrate + CoA <=> ADP + Orthophosphate + Acetyl-CoA + Oxaloacetate (R00352, EC 2.3.3.8). Catalysed by ATP citrate (pro-S)-lyase: ACLY (654404).
  (2S)-Ethylmalonyl-CoA <=> (2R)-Ethylmalonyl-CoA (R09979, EC 5.1.99.1). Catalysed by methylmalonyl-CoA/ethylmalonyl-CoA epimerase: MCEE.
  2-Oxoglutarate <=> L-Glutamate. L-Glutamate + NADP+ + H2O <=> 2-Oxoglutarate + Ammonia + NADPH + H+ (R00248, EC 1.4.1.3). Catalysed by glutamate dehydrogenase (NAD(P)+): 114108602, GLUD1 (443239).
  D-Erythrose 4-phosphate + Glycerone phosphate <=> Sedoheptulose 1,7-bisphosphate. Sedoheptulose 1,7-bisphosphate <=> Glycerone phosphate + D-Erythrose 4-phosphate (R01829, EC 4.1.2.13). Catalysed by fructose-bisphosphate aldolase, class I: ALDOC, ALDOA, ALDOB.
  3-Methyl-2-oxobutanoic acid <=> L-Valine. L-Valine + 2-Oxoglutarate <=> 3-Methyl-2-oxobutanoic acid + L-Glutamate (R01214, EC 2.6.1.42). Catalysed by branched-chain amino acid aminotransferase: BCAT2, BCAT1.
  (S)-3-Methyl-2-oxopentanoic acid <=> L-Isoleucine. L-Isoleucine + 2-Oxoglutarate <=> (S)-3-Methyl-2-oxopentanoic acid + L-Glutamate (R02199, EC 2.6.1.42). Catalysed by branched-chain amino acid aminotransferase: BCAT2, BCAT1.
  D-Glycerate <=> 2-Phospho-D-glycerate. D-Glycerate + ATP <=> 2-Phospho-D-glycerate + ADP (R08572, EC 2.7.1.165). Catalysed by glycerate 2-kinase: GLYCTK (101111913).
  L-Glutamate <=> L-Glutamyl-tRNA(Glu). tRNA(Glu) + L-Glutamate + ATP <=> L-Glutamyl-tRNA(Glu) + Diphosphate + AMP (R05578, EC 6.1.1.17). Catalysed by glutamyl-tRNA synthetase: EARS2 (101117387); bifunctional glutamyl/prolyl-tRNA synthetase: EPRS1 (101104590).
  Malonyl-[acp] methyl ester <=> 3-Ketoglutaryl-[acp] methyl ester. Malonyl-[acp] methyl ester + Malonyl-[acyl-carrier protein] <=> 3-Ketoglutaryl-[acp] methyl ester + CO2 + Acyl-carrier protein (R10115, EC 2.3.1.179). Catalysed by 3-oxoacyl-[acyl-carrier-protein] synthase II: OXSM.
  Glutaryl-[acp] methyl ester <=> 3-Ketopimeloyl-[acp] methyl ester. Glutaryl-[acp] methyl ester + Malonyl-[acyl-carrier protein] <=> 3-Ketopimeloyl-[acp] methyl ester + CO2 + Acyl-carrier protein (R10119, EC 2.3.1.179). Catalysed by 3-oxoacyl-[acyl-carrier-protein] synthase II: OXSM.
  Dodecanoyl-[acyl-carrier protein] <=> Dodecanoic acid. Dodecanoyl-[acyl-carrier protein] + H2O <=> Acyl-carrier protein + Dodecanoic acid (R04014, EC 3.1.2.21). Catalysed by medium-chain acyl-[acyl-carrier-protein] hydrolase: OLAH (101116669).
  Uridine <=> alpha-D-Ribose 1-phosphate. Uridine + Orthophosphate <=> Uracil + alpha-D-Ribose 1-phosphate (R01876, EC 2.4.2.3). Catalysed by uridine phosphorylase: UPP1 (101107953), UPP2 (101112705).
  Riboflavin <=> FMN. ATP + Riboflavin <=> ADP + FMN (R00549, EC 2.7.1.26). Catalysed by riboflavin kinase: RFK (101113310).
  FMN <=> FAD. ATP + FMN <=> Diphosphate + FAD (R00161, EC 2.7.7.2). Catalysed by FAD synthetase: FLAD1 (101114227).
  5-Methoxy-2-methyl-3-(all-trans-polyprenyl)benzene-1,4-diol <=> 3-Demethylubiquinol. 5-Methoxy-2-methyl-3-(all-trans-polyprenyl)benzene-1,4-diol + Reduced acceptor + Oxygen <=> 3-Demethylubiquinol + Acceptor + H2O (R12067, EC 1.14.99.60). Catalysed by 3-demethoxyubiquinol 3-hydroxylase: COQ7.
  L-Cystathionine <=> L-Homocysteine. L-Cystathionine + H2O <=> L-Homocysteine + Ammonia + Pyruvate (R01286, EC 4.4.1.13). Catalysed by kynurenine---oxoglutarate transaminase / cysteine-S-conjugate beta-lyase / glutamine---phenylpyruvate transaminase: KYAT3 (101119265), 114108697, 114113869.
  L-Homocysteine <=> L-Methionine. 5-Methyltetrahydrofolate + L-Homocysteine <=> Tetrahydrofolate + L-Methionine (R00946, EC 2.1.1.13). Catalysed by 5-methyltetrahydrofolate--homocysteine methyltransferase: MTR (101116797).
  Cob(II)yrinate a,c diamide <=> Adenosyl cobyrinate a,c diamide. 2 ATP + 2 Cob(II)yrinate a,c diamide + [Reduced NADPH---hemoprotein reductase] <=> 2 Triphosphate + 2 Adenosyl cobyrinate a,c diamide + [Oxidized NADPH---hemoprotein reductase] (R12184, EC 2.5.1.17). Catalysed by cob(I)alamin adenosyltransferase: MMAB (101114057).
  5-Carboxy-2-pentenoyl-CoA <=> (3S)-3-Hydroxyadipyl-CoA. 5-Carboxy-2-pentenoyl-CoA + H2O <=> (3S)-3-Hydroxyadipyl-CoA (R06942, EC 4.2.1.17). Catalysed by enoyl-CoA hydratase: ECHS1; enoyl-CoA hydratase / 3-hydroxyacyl-CoA dehydrogenase / 3,2-trans-enoyl-CoA isomerase: EHHADH; enoyl-CoA hydratase / long-chain 3-hydroxyacyl-CoA dehydrogenase: HADHA.
  (3S)-3-Hydroxyadipyl-CoA <=> 3-Oxoadipyl-CoA. (3S)-3-Hydroxyadipyl-CoA + NAD+ <=> 3-Oxoadipyl-CoA + NADH + H+ (R06941, EC 1.1.1.35). Catalysed by 3-hydroxyacyl-CoA dehydrogenase: HADH; enoyl-CoA hydratase / 3-hydroxyacyl-CoA dehydrogenase / 3,2-trans-enoyl-CoA isomerase: EHHADH.
  D-Fructose 6-phosphate <=> D-Mannose 6-phosphate. D-Mannose 6-phosphate <=> D-Fructose 6-phosphate (R00772, EC 5.3.1.8). Catalysed by mannose-6-phosphate isomerase: MPI (101107901).
  L-Galactose <=> L-Galactono-1,4-lactone. L-Galactose + NAD+ <=> L-Galactono-1,4-lactone + NADH + H+ (R07675, EC 1.1.1.122). Catalysed by D-threo-aldose 1-dehydrogenase: HSD17B14 (101123575).
  Oxaloacetate <=> L-Aspartate. L-Aspartate + 2-Oxoglutarate <=> Oxaloacetate + L-Glutamate (R00355, EC 2.6.1.1). Catalysed by aspartate aminotransferase, cytoplasmic: GOT1L1, GOT1; aspartate aminotransferase, mitochondrial: GOT2.
  Pyruvate <=> L-Alanine. L-Alanine + 2-Oxoglutarate <=> Pyruvate + L-Glutamate (R00258, EC 2.6.1.2). Catalysed by alanine transaminase: GPT2 (101109822), GPT (106991334).
  L-Glutamate <=> N-Acetyl-L-glutamate. Acetyl-CoA + L-Glutamate <=> CoA + N-Acetyl-L-glutamate (R00259, EC 2.3.1.1). Catalysed by N-acetylglutamate synthase: NAGS (101112658).
  7,8-Dihydroneopterin 3'-triphosphate <=> 6-Carboxy-5,6,7,8-tetrahydropterin. 7,8-Dihydroneopterin 3'-triphosphate + H2O <=> 6-Carboxy-5,6,7,8-tetrahydropterin + Acetaldehyde + Triphosphate (R09959, EC 4.1.2.50). Catalysed by 6-pyruvoyltetrahydropterin/6-carboxytetrahydropterin synthase: PTS.
  Acetate <=> Acetyl-CoA. ATP + Acetate + CoA <=> AMP + Diphosphate + Acetyl-CoA (R00235, EC 6.2.1.1). Catalysed by acetyl-CoA synthetase: ACSS2 (101114126), ACSS1 (780456).
  2-Oxo-3-hydroxy-4-phosphobutanoate <=> O-Phospho-4-hydroxy-L-threonine. O-Phospho-4-hydroxy-L-threonine + 2-Oxoglutarate <=> 2-Oxo-3-hydroxy-4-phosphobutanoate + L-Glutamate (R05085, EC 2.6.1.52). Catalysed by phosphoserine aminotransferase: PSAT1.
  Pyridoxine phosphate <=> Pyridoxal phosphate. Pyridoxine phosphate + Oxygen <=> Hydrogen peroxide + Pyridoxal phosphate (R00278, EC 1.4.3.5). Catalysed by pyridoxamine 5'-phosphate oxidase: PNPO (101117174).
  Thiamin monophosphate <=> Thiamine. Thiamin monophosphate + H2O <=> Thiamine + Orthophosphate (R02135, EC 3.1.3.1, 3.1.3.2). Catalysed by alkaline phosphatase: 101101962, 101109150, 101109419, 101109677, 101117831, ALPL, 101123537; low molecular weight phosphotyrosine protein phosphatase: ACP1 (101119876).
  Thiamine <=> Thiamin diphosphate. ATP + Thiamine <=> AMP + Thiamin diphosphate (R00619, EC 2.7.6.2). Catalysed by thiamine pyrophosphokinase: TPK1 (101119979).
  L-Tryptophan <=> Tryptamine. L-Tryptophan <=> Tryptamine + CO2 (R00685, EC 4.1.1.105, 4.1.1.28). Catalysed by aromatic-L-amino-acid/L-tryptophan decarboxylase: DDC.
  2-trans,6-trans-Farnesal <=> Farnesoic acid. 2-trans,6-trans-Farnesal + NAD+ + H2O <=> Farnesoic acid + NADH + H+ (R08146, EC 1.2.1.3). Catalysed by aldehyde dehydrogenase (NAD+): ALDH1B1, ALDH16A1, ALDH2, ALDH3A2.
  L-Threonine <=> 2-Oxobutanoate. L-Threonine <=> 2-Oxobutanoate + Ammonia (R00996, EC 4.3.1.19). Catalysed by L-serine/L-threonine ammonia-lyase: SDSL (101112089), SDS (101112348).
  L-Cystathionine <=> L-Cysteine. L-Cystathionine + H2O <=> L-Cysteine + Ammonia + 2-Oxobutanoate (R01001, EC 4.4.1.1). Catalysed by cystathionine gamma-lyase: CTH (101118487).
  L-Tyrosine <=> Tyramine. L-Tyrosine <=> Tyramine + CO2 (R00736, EC 4.1.1.28). Catalysed by aromatic-L-amino-acid/L-tryptophan decarboxylase: DDC.
  Ammonia <=> L-Glutamine. ATP + L-Glutamate + Ammonia <=> ADP + Orthophosphate + L-Glutamine (R00253, EC 6.3.1.2). Catalysed by glutamine synthetase: GLUL (101102999).
  (2R)-3-Sulfolactate <=> 3-Sulfopyruvate. (2R)-3-Sulfolactate + NAD+ <=> 3-Sulfopyruvate + NADH + H+ (R07136, EC 1.1.1.37). Catalysed by malate dehydrogenase: MDH1; malate dehydrogenase: MDH2.
  N-Acetylornithine <=> L-Ornithine. N-Acetylornithine + H2O <=> Acetate + L-Ornithine (R00669, EC 3.5.1.14). Catalysed by aminoacylase: ACY1 (101113801).
  L-Aspartate <=> beta-Alanine. L-Aspartate <=> beta-Alanine + CO2 (R00489, EC 4.1.1.11, 4.1.1.15). Catalysed by glutamate decarboxylase: GAD2, 101117393, 101117810; sulfinoalanine decarboxylase / aspartate 1-decarboxylase: CSAD (101106670), GADL1 (101110627).
  Acetoacetate <=> (R)-3-Hydroxybutanoate. (R)-3-Hydroxybutanoate + NAD+ <=> Acetoacetate + NADH + H+ (R01361, EC 1.1.1.30). Catalysed by 3-hydroxybutyrate dehydrogenase: BDH1 (101104112).
  Sarcosine <=> Glycine. Sarcosine + H2O + Oxygen <=> Glycine + Formaldehyde + Hydrogen peroxide (R00610, EC 1.5.3.1). Catalysed by sarcosine oxidase / L-pipecolate oxidase: PIPOX (101108928).
  L-Serine <=> Pyruvate. L-Serine <=> Pyruvate + Ammonia (R00220, EC 4.3.1.17, 4.3.1.19). Catalysed by L-serine/L-threonine ammonia-lyase: SDSL, SDS.
  Spermine <=> 3-Aminopropanal. Spermine + Oxygen + H2O <=> Spermidine + 3-Aminopropanal + Hydrogen peroxide (R09076, EC 1.5.3.16). Catalysed by spermine oxidase: SMOX (101118975).
  3-Aminopropanal <=> beta-Alanine. 3-Aminopropanal + NAD+ + H2O <=> beta-Alanine + NADH + H+ (R00904, EC 1.2.1.3, 1.2.1.5). Catalysed by aldehyde dehydrogenase (NAD+): ALDH1B1, ALDH16A1, ALDH2, ALDH3A2; aldehyde dehydrogenase (NAD(P)+): ALDH3A1 (101108502), 101111922, ALDH3B1 (101112687); aldehyde dehydrogenase family 9 member A1: ALDH9A1; aldehyde dehydrogenase family 7 member A1: ALDH7A1.
  Caffeine <=> 1,7-Dimethylxanthine. Caffeine + NADPH + Oxygen + H+ <=> 1,7-Dimethylxanthine + NADP+ + Formaldehyde + H2O (R07939, EC 1.14.14.1). Catalysed by cytochrome P450 family 1 subfamily A2: 101109214.
  dTDP-glucose <=> dTDP-4-oxo-6-deoxy-D-glucose. dTDP-glucose <=> dTDP-4-oxo-6-deoxy-D-glucose + H2O (R06513, EC 4.2.1.46). Catalysed by dTDP-glucose 4,6-dehydratase: TGDS (101107366).
  N-Acetyl-alpha-D-galactosamine 1-phosphate <=> UDP-N-acetyl-D-galactosamine. UTP + N-Acetyl-alpha-D-galactosamine 1-phosphate <=> Diphosphate + UDP-N-acetyl-D-galactosamine (R10183, EC 2.7.7.83). Catalysed by UDP-N-acetylglucosamine/UDP-N-acetylgalactosamine diphosphorylase: UAP1, UAP1L1.
  Glycerone <=> Glycerone phosphate. ATP + Glycerone <=> ADP + Glycerone phosphate (R01011, EC 2.7.1.29). Catalysed by triose/dihydroxyacetone kinase / FAD-AMP lyase (cyclizing): TKFC (101106378).
  L-Arginine <=> Agmatine. L-Arginine <=> Agmatine + CO2 (R00566, EC 4.1.1.19). Catalysed by arginine decarboxylase: AZIN2 (101110393).
  (S)-Malate <=> Pyruvate + CO2. (S)-Malate + NADP+ <=> Pyruvate + CO2 + NADPH + H+ (R00216, EC 1.1.1.40). Catalysed by malate dehydrogenase (oxaloacetate-decarboxylating)(NADP+): ME1 (100189620), ME3 (101102434).
  Sulfate <=> Adenylyl sulfate. ATP + Sulfate <=> Diphosphate + Adenylyl sulfate (R00529, EC 2.7.7.4). Catalysed by 3'-phosphoadenosine 5'-phosphosulfate synthase: PAPSS2 (101122238), PAPSS1 (101123377).
  Adenylyl sulfate <=> 3'-Phosphoadenylyl sulfate. ATP + Adenylyl sulfate <=> ADP + 3'-Phosphoadenylyl sulfate (R00509, EC 2.7.1.25). Catalysed by 3'-phosphoadenosine 5'-phosphosulfate synthase: PAPSS2, PAPSS1.
  2,5-Dioxopentanoate <=> 2-Oxoglutarate. 2,5-Dioxopentanoate + NADP+ + H2O <=> 2-Oxoglutarate + NADPH + H+ (R00264, EC 1.2.1.3). Catalysed by aldehyde dehydrogenase (NAD+): ALDH1B1, ALDH16A1, ALDH2, ALDH3A2.
  Phenylpyruvate <=> L-Phenylalanine. L-Phenylalanine + 2-Oxoglutarate <=> Phenylpyruvate + L-Glutamate (R00694, EC 2.6.1.1, 2.6.1.5). Catalysed by tyrosine aminotransferase: TAT; aspartate aminotransferase, cytoplasmic: GOT1L1, GOT1; aspartate aminotransferase, mitochondrial: GOT2.
  alpha-D-Glucose 6-phosphate <=> D-Glucose 1-phosphate. D-Glucose 1-phosphate <=> alpha-D-Glucose 6-phosphate (R00959, EC 5.4.2.2). Catalysed by phosphoglucomutase: PGM1; phosphoglucomutase / phosphopentomutase: PGM2 (101111285).
  L-Glutamate 5-semialdehyde <=> L-Glutamate. L-Glutamate 5-semialdehyde + NADP+ + H2O <=> L-Glutamate + NADPH + H+ (R13148, EC 1.2.1.88). Catalysed by 1-pyrroline-5-carboxylate dehydrogenase: ALDH4A1 (101105895).
  D-Mannose 6-phosphate <=> 3-Deoxy-D-glycero-D-galacto-non-2-ulopyranosonate 9-phosphate. Phosphoenolpyruvate + D-Mannose 6-phosphate + H2O <=> 3-Deoxy-D-glycero-D-galacto-non-2-ulopyranosonate 9-phosphate + Orthophosphate (R11439, EC 2.5.1.132). Catalysed by sialic acid synthase: NANS.
  3-Deoxy-D-glycero-D-galacto-non-2-ulopyranosonate <=> CMP-3-deoxy-D-glycero-D-galacto-non-2-ulopyranosonate. CTP + 3-Deoxy-D-glycero-D-galacto-non-2-ulopyranosonate <=> Diphosphate + CMP-3-deoxy-D-glycero-D-galacto-non-2-ulopyranosonate (R11441, EC 2.7.7.92). Catalysed by N-acylneuraminate/3-deoxy-D-glycero-D-galacto-nononate cytidylyltransferase: CMAS.
  UDP-glucuronate <=> UDP-D-xylose. UDP-glucuronate <=> UDP-D-xylose + CO2 (R01384, EC 4.1.1.35). Catalysed by UDP-glucuronate decarboxylase: UXS1 (101107778).
  myo-Inositol <=> D-Glucuronate. myo-Inositol + Oxygen <=> D-Glucuronate + H2O (R01184, EC 1.13.99.1). Catalysed by inositol oxygenase: MIOX (101117241).
  N-Acetyl-D-glucosamine <=> N-Acetyl-D-glucosamine 6-phosphate. ATP + N-Acetyl-D-glucosamine <=> ADP + N-Acetyl-D-glucosamine 6-phosphate (R01201, EC 2.7.1.59). Catalysed by N-acetylglucosamine kinase: NAGK (101102893).
  L-Ornithine <=> Putrescine. L-Ornithine <=> Putrescine + CO2 (R00670, EC 4.1.1.17). Catalysed by ornithine decarboxylase: ODC1 (100192423), 101107259, 105603753, 114110822.
  Lc3Cer <=> Paragloboside. UDP-D-galactose + Lc3Cer <=> UDP + Paragloboside (R05977, EC 2.4.1.275, 2.4.1.-). Catalysed by beta-1,4-galactosyltransferase 1: B4GALT1; beta-1,4-galactosyltransferase 2: B4GALT2; beta-1,4-galactosyltransferase 3: B4GALT3; beta-1,4-galactosyltransferase 4: B4GALT4 (101104949).
  Hexadecanoic acid <=> Palmitoyl-CoA. ATP + Hexadecanoic acid + CoA <=> AMP + Palmitoyl-CoA + Diphosphate (R01280, EC 6.2.1.3). Catalysed by long-chain-fatty-acid---CoA ligase: ACSL6 (101102389), ACSL1 (101110905), ACSL4 (101111781), ACSL3 (101120728), ACSL5 (101121475); long-chain-fatty-acid---CoA ligase: ACSBG2 (101110508), ACSBG1 (101121296).
  Ubiquinone + NADH + H+ => Ubiquinol + NAD+. Ubiquinone + NADH + H+ + 4 H+ <=> Ubiquinol + NAD+ + 4 H+ (R11945, EC 7.1.1.2). Catalysed by NADH-ubiquinone oxidoreductase chain 1: ND1 (808249); NADH-ubiquinone oxidoreductase chain 2: ND2 (808250); NADH-ubiquinone oxidoreductase chain 3: ND3 (808255); NADH-ubiquinone oxidoreductase chain 4: ND4 (808257); NADH-ubiquinone oxidoreductase chain 4L: ND4L (808256); NADH-ubiquinone oxidoreductase chain 5: ND5 (808258); NADH-ubiquinone oxidoreductase chain 6: ND6 (808259); NADH dehydrogenase (ubiquinone) Fe-S protein 1: NDUFS1 (101115434); NADH dehydrogenase (ubiquinone) Fe-S protein 2: NDUFS2 (101104108); NADH dehydrogenase (ubiquinone) Fe-S protein 3: NDUFS3 (101118985); NADH dehydrogenase (ubiquinone) Fe-S protein 7: NDUFS7 (101114702); NADH dehydrogenase (ubiquinone) Fe-S protein 8: NDUFS8 (101112935); NADH dehydrogenase (ubiquinone) flavoprotein 1: NDUFV1 (101121129); NADH dehydrogenase (ubiquinone) flavoprotein 2: NDUFV2 (101103690).
  Ubiquinone + Succinate <=> Ubiquinol + Fumarate (R13223, EC 1.3.5.1). Catalysed by succinate dehydrogenase (ubiquinone) flavoprotein subunit: SDHA; succinate dehydrogenase (ubiquinone) iron-sulfur subunit: SDHB.
  D-Ribose 5-phosphate <=> 5-Phospho-alpha-D-ribose 1-diphosphate. ATP + D-Ribose 5-phosphate <=> AMP + 5-Phospho-alpha-D-ribose 1-diphosphate (R01049, EC 2.7.6.1). Catalysed by ribose-phosphate pyrophosphokinase: PRPS1L1 (101106518), PRPS1 (101115347), PRPS2 (101121663).
  (Glc)3 (GlcNAc)2 (Man)9 (PP-Dol)1 + Protein asparagine <=> Dolichyl diphosphate + (Glc)3 (GlcNAc)2 (Man)9 (Asn)1. Protein asparagine + G00008 <=> Dolichyl diphosphate + G00009 (R05976, EC 2.4.99.18). Catalysed by dolichyl-diphosphooligosaccharide---protein glycosyltransferase subunit 4: OST4 (101112550), 114112886; dolichyl-diphosphooligosaccharide---protein glycosyltransferase: STT3A (101110978), STT3B (101111133); dolichyl-diphosphooligosaccharide---protein glycosyltransferase subunit 1 (ribophorin I): RPN1 (101113018), 105607546; dolichyl-diphosphooligosaccharide---protein glycosyltransferase subunit 2 (ribophorin II): RPN2 (100037676); dolichyl-diphosphooligosaccharide---protein glycosyltransferase subunit DAD1/OST2: DAD1 (101106014); dolichyl-diphosphooligosaccharide---protein glycosyltransferase subunit DDOST/WBP1: DDOST (100037660).
  ADP + Orthophosphate <=> ATP + H2O. ATP + H2O <=> ADP + Orthophosphate (R00086, EC 3.6.1.15, 3.6.1.5, 3.6.1.-). Catalysed by adenosinetriphosphatase: ENTPD2 (101110915); apyrase: 101107489, ENTPD3 (101114471), ENTPD8 (105612430); nucleoside-triphosphatase: NTPCR (101112698).
  Malonyl-[acyl-carrier protein] + Hexadecanoyl-[acp] <=> 3-Oxostearoyl-[acp]. Hexadecanoyl-[acp] + Malonyl-[acyl-carrier protein] <=> 3-Oxostearoyl-[acp] + Acyl-carrier protein + CO2 (R07762, EC 2.3.1.179, 2.3.1.199). Catalysed by 3-oxoacyl-[acyl-carrier-protein] synthase II: OXSM; elongation of very long chain fatty acids protein 6: ELOVL6 (101118274).
  Octanoyl-[acp] <=> Octanoic acid. Octanoyl-[acp] + H2O <=> Acyl-carrier protein + Octanoic acid (R08157, EC 3.1.2.21). Catalysed by medium-chain acyl-[acyl-carrier-protein] hydrolase: OLAH.
  Decanoyl-[acp] <=> Decanoic acid. Decanoyl-[acp] + H2O <=> Acyl-carrier protein + Decanoic acid (R08158, EC 3.1.2.21). Catalysed by medium-chain acyl-[acyl-carrier-protein] hydrolase: OLAH.
  Tetradecanoyl-[acp] <=> Tetradecanoic acid. Tetradecanoyl-[acp] + H2O <=> Acyl-carrier protein + Tetradecanoic acid (R08159, EC 3.1.2.14). Catalysed by fatty acid synthase, animal type: FASN.
